# Cardiolipin Biosynthesis CL(20:4(5Z,8Z,11Z,14Z)/20:4(5Z,8Z,11Z,14Z)/20:4(5Z,8Z,11Z,14Z)/20:2(11Z,14Z)) (SMP0336358)

Organism: Mus musculus
Category: Metabolite Pathway / Metabolic

## Summary
Cardiolipin (CL) is an important component of the inner mitochondrial membrane where it constitutes about 20% of the total lipid composition. It is essential for the optimal function of numerous enzymes that are involved in mitochondrial energy metabolism (Wikipedia). Cardiolipin biosynthesis occurs mainly in the mitochondria, but there also exists an alternative synthesis route for CDP-diacylglycerol that takes place in the endoplasmic reticulum. This second route may supplement this pathway. All membrane-localized enzymes are coloured dark green in the image. First, dihydroxyacetone phosphate (or glycerone phosphate) from glycolysis is used by the cytosolic enzyme glycerol-3-phosphate dehydrogenase [NAD(+)] to synthesize sn-glycerol 3-phosphate. Second, the mitochondrial outer membrane enzyme glycerol-3-phosphate acyltransferase esterifies an acyl-group to the sn-1 position of sn-glycerol 3-phosphate to form 1-acyl-sn-glycerol 3-phosphate (lysophosphatidic acid or LPA). Third, the enzyme 1-acyl-sn-glycerol-3-phosphate acyltransferase converts LPA into phosphatidic acid (PA or 1,2-diacyl-sn-glycerol 3-phosphate) by esterifying an acyl-group to the sn-2 position of the glycerol backbone. PA is then transferred to the inner mitochondrial membrane to continue cardiolipin synthesis. Fourth, magnesium-dependent phosphatidate cytidylyltransferase catalyzes the conversion of PA into CDP-diacylglycerol. Fifth, CDP-diacylglycerol--glycerol-3-phosphate 3-phosphatidyltransferase synthesizes phosphatidylglycerophosphate (PGP). Sixth, phosphatidylglycerophosphatase and protein-tyrosine phosphatase dephosphorylates PGP to form phosphatidylglycerol (PG). Last, cardiolipin synthase catalyzes the synthesis of cardiolipin by transferring a phosphatidyl group from a second CDP-diacylglycerol to PG. It requires a divalent metal cation cofactor.

## References
PMID 3027100, PMID 3755721, PMID 3015943, PMID 1721057, PMID 16682971, PMID 16141072